AGORA2 Salmonella enterica subsp enterica serovar Typhimurium str STm1: Folate metabolism
Organism: Salmonella enterica subsp enterica serovar Typhimurium str STm1
29 reactions and 31 genes.

1. 4-amino-4-deoxychorismate synthase, EC 2.6.1.85
   chorismate + L-glutamine → 4-amino-4-deoxychorismate + L-glutamate  (cytosol)
   Genes: 1218143.3.1871_22.peg or 1218143.3.3528_21.peg

2. 4-aminobenzoate synthase, EC 4.1.3.38
   4-amino-4-deoxychorismate → 4-Aminobenzoate + H+ + Pyruvate  (cytosol)
   Genes: 1218143.3.1207.peg

3. dihydropteroate synthase, EC 2.5.1.15
   2-Amino-4-hydroxy-6-hydroxymethyl-7,8-dihydropteridine + 4-Aminobenzoate → Dihydropteroate + H2O  (cytosol)
   Genes: (WP_000764711.1 or B571_RS36720) or WP_000445178.1

4. dihydrofolate synthase, EC 6.3.2.12
   ATP + Dihydropteroate + L-glutamate → ADP + 7,8-Dihydrofolate + H+ + phosphate  (cytosol)
   Genes: 1218143.3.2496_11_19.peg

5. dihydrofolate reductase, EC 1.5.1.3
   7,8-Dihydrofolate + NADP+ ⇌ Folate + NADPH  (cytosol)
   Genes: B571_RS44205 or WP_000624379.1

6. Dihydrofolate Reductase, EC 1.5.1.3
   7,8-Dihydrofolate + H+ + NADPH ⇌ NADP+ + 5,6,7,8-Tetrahydrofolate  (cytosol)
   Genes: 1218143.3.94_12.peg

7. 5-Formyltetrahydrofolate:L-glutamate N-formiminotransferase
   5-formyltetrahydrofolate(2-) + L-glutamate ⇌ H+ + N-Formyl-L-glutamate + 5,6,7,8-Tetrahydrofolate  (cytosol)
   Genes: B571_RS42190 or WP_001285165.1

8. TetrahydrofolateL-glutamate gamma-ligase (ADP-forming), EC 6.3.2.17
   ATP + L-glutamate + 5,6,7,8-Tetrahydrofolate → ADP + H+ + phosphate + Tetrahydrofolyl-[Glu](2)  (cytosol)
   Genes: 1218143.3.2496_11_19.peg

9. Glutamate formiminotransferase (EC 2.1.2.5) @ Glutamate formyltransferase
   5-Formiminotetrahydrofolate + L-glutamate ⇌ N-Formimidoyl-L-glutamate + H+ + 5,6,7,8-Tetrahydrofolate  (cytosol)
   Genes: B571_RS42190 or WP_001285165.1

10. Glycine Cleavage System, EC 2.1.2.10
   Glycine + NAD+ + 5,6,7,8-Tetrahydrofolate → CO2 + 5,10-Methylenetetrahydrofolate + NADH + Ammonium  (cytosol)
   Genes: WP_001266937.1 or WP_000972957.1 or (WP_001028593.1 or B571_RS46835)

11. methylenetetrahydrofolate reductase NADPH2, EC 1.5.1.20
   5-Methyltetrahydrofolate + NADP+ ⇌ 2 H+ + 5,10-Methylenetetrahydrofolate + NADPH  (cytosol)
   Genes: WP_000007508.1 or B571_RS32750

12. Methylenetetrahydrofolate Dehydrogenase (NADP), EC 1.5.1.5
   5,10-Methylenetetrahydrofolate + NADP+ ⇌ 5,10-Methenyltetrahydrofolate + NADPH  (cytosol)
   Genes: B571_RS35655 and B571_RS35655

13. aminomethyltransferase
   5-formyltetrahydrofolate(2-) + H+ ⇌ H2O + 5,10-Methenyltetrahydrofolate  (cytosol)
   Genes: WP_001028593.1 or B571_RS46835

14. Methenyltetrahydrofolate Cyclohydrolase, EC 3.5.4.9
   H2O + 5,10-Methenyltetrahydrofolate ⇌ 10-Formyltetrahydrofolate + H+  (cytosol)
   Genes: B571_RS35655 and B571_RS35655

15. Folylpolyglutamate Synthetase (10Fthf), EC 6.3.2.17
   10-Formyltetrahydrofolate + ATP + 4 L-glutamate → 10-formyltetrahydrofolate-[Glu](5) + ADP + 3 H2O + H+ + phosphate  (cytosol)
   Genes: B571_RS30800 and B571_RS30800

16. formyltetrahydrofolate deformylase, EC 3.5.1.10
   10-Formyltetrahydrofolate + H2O → Formate + H+ + 5,6,7,8-Tetrahydrofolate  (cytosol)
   Genes: B571_RS45140 or WP_001191156.1

17. rxn03005
   N2-Formyl-N1-(5-phospho-D-ribosyl)glycinamide + 2 H+ + 5,6,7,8-Tetrahydrofolate ⇌ N1-(5-Phospho-D-ribosyl)glycinamide + H2O + 5,10-Methenyltetrahydrofolate  (cytosol)
   Genes: WP_001028593.1 or B571_RS46835

18. dihydropteroate synthase, EC 2.5.1.15
   2-Amino-4-hydroxy-6-hydroxymethyl-7,8-dihydropteridine diphosphate + 4-Aminobenzoate → Dihydropteroate + Diphosphate  (cytosol)
   Genes: 1218143.3.3357.peg

19. alkaline phosphatase (Dihydroneopterin), EC 3.1.3.1
   7,8-dihydroneopterin 3-triphosphate(4-) + 3 H2O → Dihydroneopterin + 2 H+ + 3 phosphate  (cytosol)
   Genes: WP_000174970.1

20. dihydroneopterin aldolase, EC 4.1.2.25
   Dihydroneopterin → 2-Amino-4-hydroxy-6-hydroxymethyl-7,8-dihydropteridine + glycolaldehyde  (cytosol)
   Genes: 1218143.3.3268_7.peg

21. 2-amino-4-hydroxy-6-hydroxymethyldihydropteridine diphosphokinase, EC 2.7.6.3
   2-Amino-4-hydroxy-6-hydroxymethyl-7,8-dihydropteridine + ATP → 2-Amino-4-hydroxy-6-hydroxymethyl-7,8-dihydropteridine diphosphate + AMP + H+  (cytosol)
   Genes: 1218143.3.199.peg

22. Meso-diaminopimelate D-dehydrogenase, EC 1.4.1.16
   meso-2,6-Diaminoheptanedioate + H2O + NADP+ ⇌ H+ + L-2-Amino-6-oxopimelate + NADPH + Ammonium  (cytosol)
   Genes: 1218143.3.3053.peg

23. Dihydroneopterin triphosphate pyrophosphatase, EC 3.6.1.-
   7,8-dihydroneopterin 3-triphosphate(4-) + H2O → Dihydroneopterin monophosphate + H+ + Diphosphate  (cytosol)

24. Dihydroneopterin monophosphate dephosphorylase, EC 3.6.1.-
   Dihydroneopterin monophosphate + H2O → Dihydroneopterin + phosphate  (cytosol)

25. 5-Formethyltetrahydrofolate Cyclo-Ligase, EC 6.3.3.2
   5-formyltetrahydrofolate(2-) + ATP → ADP + 5,10-Methenyltetrahydrofolate + phosphate  (cytosol)
   Genes: (WP_001520956.1 or B571_RS37875) or WP_001263761.1

26. GTP 7, 8-8, 9-Dihydrolase, EC 3.5.4.16
   GTP + H2O → Formamidopyrimidine nucleoside triphosphate  (cytosol)
   Genes: B571_RS47175

27. Formamidopyrimidine Nucleoside Triphosphate 7, 8-8, 9-Dihydrolase, EC 3.5.4.16
   Formamidopyrimidine nucleoside triphosphate + H2O → 2,5-Diaminopyrimidine nucleoside triphosphate + Formate + H+  (cytosol)
   Genes: B571_RS47175

28. GTP 7, 8-8, 9-Dihydrolase, EC 3.5.4.16
   2,5-Diaminopyrimidine nucleoside triphosphate → 2,5-Diamino-6-(5-triphosphoryl-3,4-trihydroxy-2-oxopentyl)- amino-4-oxopyrimidine  (cytosol)
   Genes: B571_RS47175

29. 2-Amino-4-Hydroxy-6- (Erythro-1, 2, 3-Trihydroxypropyl) Dihydropteridine Triphosphate 7, 8-8, 9-Dihydrolase, EC 3.5.4.16
   7,8-dihydroneopterin 3-triphosphate(4-) + H2O → 2,5-Diamino-6-(5-triphosphoryl-3,4-trihydroxy-2-oxopentyl)- amino-4-oxopyrimidine  (cytosol)
   Genes: B571_RS47175